Pathway: RNA polymerase - Microbulbifer sp. CNSA002
KEGG pathway mcns03020
Organism: Microbulbifer sp. CNSA002 (Prokaryotes > Bacteria > other Gammaproteobacteria > Microbulbifer)
Derived from the reference map by orthology, which does not show that the pathway is active here.
Only part of this genome's gene assignments is listed here.
Class: Genetic Information Processing > Transcription

Genes:
* ACG1BZ_02770: DNA-directed RNA polymerase subunit alpha [K03040; EC 2.7.7.6]
* rpoB (ACG1BZ_02605): (GenBank) DNA-directed RNA polymerase subunit beta [K03043; EC 2.7.7.6]
* rpoC (ACG1BZ_02610): (GenBank) DNA-directed RNA polymerase subunit beta' [K03046; EC 2.7.7.6]
* rpoZ (ACG1BZ_22940): (GenBank) DNA-directed RNA polymerase subunit omega [K03060; EC 2.7.7.6]
